One subsystem of SRR9219993.asm1 (Gibbons-Lab/2021_microbiome_course_data), a genome-scale metabolic model of an organism or community that the file does not name: 16 reactions and 28 genes.
The model file names no subsystems; reactions are grouped by the subsystem or pathway that their identifiers have in BiGG, VMH, KEGG or MetaCyc, so a group may be only a fragment of its pathway.

reaction | equation | compartment | EC | gene rule | PMID
Alcohol dehydrogenase (butanol) NADP depnedent | Butanol + NADP+ => Butanal + H+ + NADPH | cytosol | 1.1.1.-, 1.1.1.1, 1.1.1.188, 1.1.1.2, 1.1.1.21 | k141_3643_1 | -
Butanol synthase | Butanal + H+ + NADH <=> 1-Butanol + NAD+ | cytosol | 1.1.1.- | k141_105_13 or k141_1315_135 or k141_1997_11 or k141_2015_1 or k141_2030_1 or k141_2352_25 or k141_3145_33 or k141_3337_1 or k141_499_2 or k141_532_137 | -
Butanol synthase (NADPH) | Butanal + H+ + NADPH => 1-Butanol + NADP+ | cytosol | 1.1.1.-, 1.1.1.1, 1.1.1.188, 1.1.1.2, 1.1.1.21 | k141_2030_1 or k141_3201_59 | -
3-HYDROXYBUTYRATE-DEHYDROGENASE-RXN | (R)-3-Hydroxybutanoate + NAD+ <=> Acetoacetate + H+ + NADH | cytosol | 1.1.1.30 | k141_499_1 or k141_896_79 | -
BNOCA | Butanoyl-CoA + H+ + NADPH => Butanal + CoA + NADP+ | cytosol | - | k141_2030_1 | -
Butyryl-coA reductase (NADH) | Butanoyl-CoA + H+ + NADH => Butanal + CoA + NAD+ | cytosol | 1.2.1.10, 1.2.1.57, 1.2.1.87 | k141_2030_1 | -
R R  butanediol dehydrogenase | R R 2 3 Butanediol + NAD+ <=> R Acetoin + H+ + NADH | cytosol | 1.1.1.4 | k141_2015_41 or k141_2916_159 or k141_3201_85 or k141_3337_1 or k141_532_135 | -
Acetoin dehydrogenase | R Acetoin + NAD+ => Diacetyl + H+ + NADH | cytosol | 1.1.1.303 | k141_2015_1 or k141_499_1 | -
ACTD_1 | Diacetyl + NADH + H+ => R Acetoin + NAD+ | cytosol | - | k141_3169_68 | -
Acetoin dehydrogenase | R Acetoin + NADP+ => Diacetyl + H+ + NADPH | cytosol | - | k141_2015_1 or k141_499_1 | -
SAOR | Diacetyl + NADH + H+ => S-acetoin + NAD+ | cytosol | - | k141_3169_68 | -
AAAN | Acetaldehyde + Acetyl-CoA + H+ + NADH <=> S-acetoin + CoA + NAD+ | cytosol | - | k141_1997_100 | -
HCO3 equilibration reaction | CO2 + H2O <=> H+ + Bicarbonate | cytosol | 4.2.1.1 | k141_1346_242 or k141_2082_23 or k141_2949_37 (can also be spontaneous) | -
HMGL_2 | Hydroxymethylglutaryl CoA => Acetoacetate + Acetyl-CoA | cytosol | - | k141_1346_153 or k141_152_17 or k141_621_45 or k141_814_23 | -
Phosphate butyryltransferase | Butanoyl-CoA + Phosphate <=> Butanoyl phosphate + CoA | cytosol | 2.3.1.19 | k141_152_50 | -
VACOAI_2 | 4 H+ + Vinylacetyl-CoA <=> Crotonyl-CoA | cytosol | - | - | -

Genes: k141_1997_100, k141_2015_1, k141_499_1, k141_3169_68, k141_3643_1, k141_896_79, k141_2030_1, k141_2015_41, k141_2916_159, k141_3201_85, k141_3337_1, k141_532_135, k141_105_13, k141_1315_135, k141_1997_11, k141_2352_25, k141_3145_33, k141_499_2, k141_532_137, k141_3201_59, k141_1346_242, k141_2082_23, k141_2949_37, k141_1346_153, k141_152_17, k141_621_45, k141_814_23, k141_152_50

Subsystem: Butanoate metabolism